# Biosynthesis of cofactors - Neisseria animaloris
KEGG pathway nani01240
Organism: Neisseria animaloris (Prokaryotes > Bacteria > Betaproteobacteria > Neisseria)
Projected from a reference pathway through KEGG orthologs, so not all of it need apply to this organism.
Class: Pathway map

Heme biosynthesis, plants and bacteria, glutamate => heme (module M00121, complete in this genome):
1. L-Glutamate => L-Glutamyl-tRNA(Glu). tRNA(Glu) + L-Glutamate + ATP <=> L-Glutamyl-tRNA(Glu) + Diphosphate + AMP (R05578, EC 6.1.1.17). Catalysed by glutamyl-tRNA synthetase: gltX (NCTC12227_01972).
2. L-Glutamyl-tRNA(Glu) => (S)-4-Amino-5-oxopentanoate. L-Glutamyl-tRNA(Glu) + NADPH + H+ <=> (S)-4-Amino-5-oxopentanoate + tRNA(Glu) + NADP+ (R04109, EC 1.2.1.70). Catalysed by glutamyl-tRNA reductase: hemA (NCTC12227_01380).
3. (S)-4-Amino-5-oxopentanoate => 5-Aminolevulinate. 5-Aminolevulinate <=> (S)-4-Amino-5-oxopentanoate (R02272, EC 5.4.3.8). Catalysed by glutamate-1-semialdehyde 2,1-aminomutase: hemL (NCTC12227_00016).
4. 5-Aminolevulinate => Porphobilinogen. 2 5-Aminolevulinate <=> Porphobilinogen + 2 H2O (R00036, EC 4.2.1.24). Catalysed by porphobilinogen synthase: hemB (NCTC12227_00562).
5. Porphobilinogen => Hydroxymethylbilane. 4 Porphobilinogen + H2O <=> Hydroxymethylbilane + 4 Ammonia (R00084, EC 2.5.1.61). Catalysed by hydroxymethylbilane synthase: hemC (NCTC12227_01367).
6. Hydroxymethylbilane => Uroporphyrinogen III. Hydroxymethylbilane <=> Uroporphyrinogen III + H2O (R03165, EC 4.2.1.75). Catalysed by uroporphyrinogen-III synthase: NCTC12227_00494.
7. Uroporphyrinogen III => Coproporphyrinogen III. Uroporphyrinogen III <=> Coproporphyrinogen III + 4 CO2 (R03197, EC 4.1.1.37). Catalysed by uroporphyrinogen decarboxylase: hemE (NCTC12227_00497).
8. Coproporphyrinogen III => Protoporphyrinogen IX. Coproporphyrinogen III + Oxygen <=> Protoporphyrinogen IX + 2 CO2 + 2 H2O (R03220, EC 1.3.3.3). Catalysed by coproporphyrinogen III oxidase: hemF (NCTC12227_00668). Alternatively: Coproporphyrinogen III + 2 S-Adenosyl-L-methionine <=> Protoporphyrinogen IX + 2 CO2 + 2 L-Methionine + 2 5'-Deoxyadenosine (R06895, EC 1.3.98.3). Catalysed by oxygen-independent coproporphyrinogen III oxidase: hemN_2 (NCTC12227_01485).
9. Protoporphyrinogen IX => Protoporphyrin. Protoporphyrinogen IX + 3 Quinone <=> Protoporphyrin + 3 Hydroquinone (R09489, EC 1.3.5.3). Catalysed by menaquinone-dependent protoporphyrinogen oxidase: hemG (NCTC12227_00017). Alternatively: Protoporphyrinogen IX + 3 Acceptor <=> Protoporphyrin + 3 Reduced acceptor (R12605, EC 1.3.99.-). Catalysed by protoporphyrinogen IX oxidase: NCTC12227_02017.
10. Protoporphyrin => Heme. Protoporphyrin + Fe2+ <=> Heme + 2 H+ (R00310, EC 4.98.1.1). Catalysed by protoporphyrin/coproporphyrin ferrochelatase: hemH (NCTC12227_00449).

Pimeloyl-ACP biosynthesis, BioC-BioH pathway, malonyl-ACP => pimeloyl-ACP (module M00572, complete in this genome):
1. Malonyl-[acyl-carrier protein] => Malonyl-[acp] methyl ester. S-Adenosyl-L-methionine + Malonyl-[acyl-carrier protein] <=> S-Adenosyl-L-homocysteine + Malonyl-[acp] methyl ester (R09543, EC 2.1.1.197). Catalysed by malonyl-CoA O-methyltransferase: bioC (NCTC12227_00976), NCTC12227_02021.
2. Malonyl-[acp] methyl ester => 3-Ketoglutaryl-[acp] methyl ester. Malonyl-[acp] methyl ester + Malonyl-[acyl-carrier protein] <=> 3-Ketoglutaryl-[acp] methyl ester + CO2 + Acyl-carrier protein (R10115, EC 2.3.1.179, 2.3.1.41). Catalysed by 3-oxoacyl-[acyl-carrier-protein] synthase I: fabF2_2 (NCTC12227_00905); 3-oxoacyl-[acyl-carrier-protein] synthase II: fabF (NCTC12227_00111), fabF2_1 (NCTC12227_00902).
3. 3-Ketoglutaryl-[acp] methyl ester => 3-Hydroxyglutaryl-[acp] methyl ester. 3-Ketoglutaryl-[acp] methyl ester + NADPH + H+ <=> 3-Hydroxyglutaryl-[acp] methyl ester + NADP+ (R10116, EC 1.1.1.100). Catalysed by 3-oxoacyl-[acyl-carrier protein] reductase: fabG_1 (NCTC12227_00145), fabG-1 (NCTC12227_00903), fabG_3 (NCTC12227_01540).
4. 3-Hydroxyglutaryl-[acp] methyl ester => Enoylglutaryl-[acp] methyl ester. 3-Hydroxyglutaryl-[acp] methyl ester <=> Enoylglutaryl-[acp] methyl ester + H2O (R10117, EC 4.2.1.59). Catalysed by 3-hydroxyacyl-[acyl-carrier-protein] dehydratase: fabZ (NCTC12227_02115).
5. Enoylglutaryl-[acp] methyl ester => Glutaryl-[acp] methyl ester. Enoylglutaryl-[acp] methyl ester + NADPH + H+ <=> Glutaryl-[acp] methyl ester + NADP+ (R10118, EC 1.3.1.10). Catalysed by enoyl-[acyl-carrier protein] reductase I: fabI (NCTC12227_00336).
6. Glutaryl-[acp] methyl ester => 3-Ketopimeloyl-[acp] methyl ester. Glutaryl-[acp] methyl ester + Malonyl-[acyl-carrier protein] <=> 3-Ketopimeloyl-[acp] methyl ester + CO2 + Acyl-carrier protein (R10119, EC 2.3.1.179, 2.3.1.41). Catalysed by 3-oxoacyl-[acyl-carrier-protein] synthase I: fabF2_2; 3-oxoacyl-[acyl-carrier-protein] synthase II: fabF, fabF2_1.
7. 3-Ketopimeloyl-[acp] methyl ester => 3-Hydroxypimeloyl-[acp] methyl ester. 3-Ketopimeloyl-[acp] methyl ester + NADPH + H+ <=> 3-Hydroxypimeloyl-[acp] methyl ester + NADP+ (R10120, EC 1.1.1.100). Catalysed by 3-oxoacyl-[acyl-carrier protein] reductase: fabG_1, fabG-1, fabG_3.
8. 3-Hydroxypimeloyl-[acp] methyl ester => Enoylpimeloyl-[acp] methyl ester. 3-Hydroxypimeloyl-[acp] methyl ester <=> Enoylpimeloyl-[acp] methyl ester + H2O (R10121, EC 4.2.1.59). Catalysed by 3-hydroxyacyl-[acyl-carrier-protein] dehydratase: fabZ.
9. Enoylpimeloyl-[acp] methyl ester => Pimeloyl-[acyl-carrier protein] methyl ester. Enoylpimeloyl-[acp] methyl ester + NADPH + H+ <=> Pimeloyl-[acyl-carrier protein] methyl ester + NADP+ (R10122, EC 1.3.1.10). Catalysed by enoyl-[acyl-carrier protein] reductase I: fabI.
10. Pimeloyl-[acyl-carrier protein] methyl ester => Pimeloyl-[acyl-carrier protein]. Pimeloyl-[acyl-carrier protein] methyl ester + H2O <=> Pimeloyl-[acyl-carrier protein] + Methanol (R09725, EC 3.1.1.85). Catalysed by pimeloyl-[acyl-carrier protein] methyl ester esterase: bioH_2 (NCTC12227_01921).

Siroheme biosynthesis, glutamyl-tRNA => siroheme (module M00846, complete in this genome):
1. L-Glutamyl-tRNA(Glu) => (S)-4-Amino-5-oxopentanoate. Reaction R04109 (hemA), as in step 2 of module M00121.
2. (S)-4-Amino-5-oxopentanoate => 5-Aminolevulinate. Reaction R02272 (hemL), as in step 3 of module M00121.
3. 5-Aminolevulinate => Porphobilinogen. Reaction R00036 (hemB), as in step 4 of module M00121.
4. Porphobilinogen => Hydroxymethylbilane. Reaction R00084 (hemC), as in step 5 of module M00121.
5. Hydroxymethylbilane => Uroporphyrinogen III. Reaction R03165 (NCTC12227_00494), as in step 6 of module M00121.
6. Uroporphyrinogen III => Precorrin 2. 2 S-Adenosyl-L-methionine + Uroporphyrinogen III <=> 2 S-Adenosyl-L-homocysteine + Precorrin 2 (R03194, EC 2.1.1.107). Catalysed by uroporphyrin-III C-methyltransferase / precorrin-2 dehydrogenase / sirohydrochlorin ferrochelatase: cysG (NCTC12227_00753); uroporphyrin-III C-methyltransferase: hemX (NCTC12227_00495).
7. Precorrin 2 => Sirohydrochlorin. Precorrin 2 + NAD+ <=> Sirohydrochlorin + NADH + H+ (R03947, EC 1.3.1.76). Catalysed by uroporphyrin-III C-methyltransferase / precorrin-2 dehydrogenase / sirohydrochlorin ferrochelatase: cysG.
8. Sirohydrochlorin => Siroheme. Siroheme + 2 H+ <=> Fe2+ + Sirohydrochlorin (R02864, EC 4.99.1.4). Catalysed by uroporphyrin-III C-methyltransferase / precorrin-2 dehydrogenase / sirohydrochlorin ferrochelatase: cysG.

Tetrahydrofolate biosynthesis, GTP => THF (module M00126, complete in this genome):
1. GTP => Formamidopyrimidine nucleoside triphosphate. GTP + H2O <=> Formamidopyrimidine nucleoside triphosphate (R00428, EC 3.5.4.16). Catalysed by GTP cyclohydrolase IB: folE2 (NCTC12227_00320).
2. Formamidopyrimidine nucleoside triphosphate => 2,5-Diaminopyrimidine nucleoside triphosphate. Formamidopyrimidine nucleoside triphosphate + H2O <=> 2,5-Diaminopyrimidine nucleoside triphosphate + Formate (R05046, EC 3.5.4.16). Catalysed by GTP cyclohydrolase IB: folE2.
3. 2,5-Diaminopyrimidine nucleoside triphosphate <=> 2,5-Diamino-6-(5'-triphosphoryl-3',4'-trihydroxy-2'-oxopentyl)-amino-4-oxopyrimidine (R05048, EC 3.5.4.16). Catalysed by GTP cyclohydrolase IB: folE2.
4. 2,5-Diamino-6-(5'-triphosphoryl-3',4'-trihydroxy-2'-oxopentyl)-amino-4-oxopyrimidine => 7,8-Dihydroneopterin 3'-triphosphate. 7,8-Dihydroneopterin 3'-triphosphate + H2O <=> 2,5-Diamino-6-(5'-triphosphoryl-3',4'-trihydroxy-2'-oxopentyl)-amino-4-oxopyrimidine (R04639, EC 3.5.4.16). Catalysed by GTP cyclohydrolase IB: folE2.
5. 7,8-Dihydroneopterin 3'-triphosphate => Dihydroneopterin phosphate. 7,8-Dihydroneopterin 3'-triphosphate + H2O <=> Dihydroneopterin phosphate + Diphosphate (R04638, EC 3.6.1.67). Catalysed by dihydroneopterin triphosphate diphosphatase: ntpA (NCTC12227_00763).
6. Dihydroneopterin phosphate => 7,8-Dihydroneopterin. Reaction R04621. No gene is listed for this step.
7. 7,8-Dihydroneopterin => 6-(Hydroxymethyl)-7,8-dihydropterin. 7,8-Dihydroneopterin <=> Glycolaldehyde + 6-(Hydroxymethyl)-7,8-dihydropterin (R03504, EC 4.1.2.25). Catalysed by 7,8-dihydroneopterin aldolase/epimerase/oxygenase: folB (NCTC12227_00612).
8. 6-(Hydroxymethyl)-7,8-dihydropterin => 6-Hydroxymethyl-7,8-dihydropterin diphosphate. ATP + 6-(Hydroxymethyl)-7,8-dihydropterin <=> AMP + 6-Hydroxymethyl-7,8-dihydropterin diphosphate (R03503, EC 2.7.6.3). Catalysed by 2-amino-4-hydroxy-6-hydroxymethyldihydropteridine diphosphokinase: folK (NCTC12227_00637).
9. From the product of step 7: 6-(Hydroxymethyl)-7,8-dihydropterin => Dihydropteroate. 6-(Hydroxymethyl)-7,8-dihydropterin + 4-Aminobenzoate <=> Dihydropteroate + H2O (R03066, EC 2.5.1.15). Catalysed by dihydropteroate synthase: dhpS (NCTC12227_01206).
10. From the product of step 8: 6-Hydroxymethyl-7,8-dihydropterin diphosphate => Dihydropteroate. 6-Hydroxymethyl-7,8-dihydropterin diphosphate + 4-Aminobenzoate <=> Diphosphate + Dihydropteroate (R03067, EC 2.5.1.15). Catalysed by dihydropteroate synthase: dhpS.
11. Dihydropteroate => Dihydrofolate. ATP + Dihydropteroate + L-Glutamate <=> ADP + Orthophosphate + Dihydrofolate (R02237, EC 6.3.2.12, 6.3.2.17). Catalysed by dihydrofolate synthase / folylpolyglutamate synthase: folC (NCTC12227_00582).
12. Dihydrofolate <=> Tetrahydrofolate. Tetrahydrofolate + NAD+ <=> Dihydrofolate + NADH + H+ (R00936, EC 1.5.1.3). Catalysed by dihydrofolate reductase: folA (NCTC12227_02001). Alternatively: Tetrahydrofolate + NADP+ <=> Dihydrofolate + NADPH + H+ (R00939, EC 1.5.1.3). Catalysed by dihydrofolate reductase: folA.

De novo pyrimidine biosynthesis, glutamine (+ PRPP) => UMP (module M00051, complete in this genome):
1. L-Glutamine => Carbamoyl phosphate. 2 ATP + L-Glutamine + HCO3- + H2O <=> 2 ADP + Orthophosphate + L-Glutamate + Carbamoyl phosphate (R00575, EC 6.3.5.5). Catalysed by carbamoyl-phosphate synthase large subunit: carB (NCTC12227_02130); carbamoyl-phosphate synthase small subunit: carA (NCTC12227_02134).
2. Carbamoyl phosphate => N-Carbamoyl-L-aspartate. Carbamoyl phosphate + L-Aspartate <=> Orthophosphate + N-Carbamoyl-L-aspartate (R01397, EC 2.1.3.2). Catalysed by aspartate carbamoyltransferase catalytic subunit: pyrB_1 (NCTC12227_00792), pyrB_2 (NCTC12227_02128); aspartate carbamoyltransferase regulatory subunit: pyrI (NCTC12227_02127).
3. N-Carbamoyl-L-aspartate => (S)-Dihydroorotate. (S)-Dihydroorotate + H2O <=> N-Carbamoyl-L-aspartate (R01993, EC 3.5.2.3). Catalysed by dihydroorotase: pyrC (NCTC12227_01116).
4. (S)-Dihydroorotate => Orotate. (S)-Dihydroorotate + Quinone <=> Orotate + Hydroquinone (R01868, EC 1.3.5.2). Catalysed by dihydroorotate dehydrogenase: pyrD (NCTC12227_02043).
5. Orotate + 5-Phospho-alpha-D-ribose 1-diphosphate => Orotidine 5'-phosphate. Orotidine 5'-phosphate + Diphosphate <=> Orotate + 5-Phospho-alpha-D-ribose 1-diphosphate (R01870, EC 2.4.2.10). Catalysed by orotate phosphoribosyltransferase: pyrE (NCTC12227_00219).
6. Orotidine 5'-phosphate => UMP. Orotidine 5'-phosphate <=> UMP + CO2 (R00965, EC 4.1.1.23). Catalysed by orotidine-5'-phosphate decarboxylase: pyrF (NCTC12227_00227).

Pyrimidine ribonucleotide biosynthesis, UMP => UDP/UTP,CDP/CTP (module M00052, complete in this genome):
1. UMP <=> UDP. ATP + UMP <=> ADP + UDP (R00158, EC 2.7.4.22). Catalysed by uridylate kinase: pyrH (NCTC12227_02105).
2. UDP <=> UTP. ATP + UDP <=> ADP + UTP (R00156, EC 2.7.4.6). Catalysed by nucleoside-diphosphate kinase: ndk (NCTC12227_00998).
3. UTP => CTP. ATP + UTP + Ammonia <=> ADP + Orthophosphate + CTP (R00571, EC 6.3.4.2). Catalysed by CTP synthase: pyrG (NCTC12227_01009). Alternatively: ATP + UTP + L-Glutamine + H2O <=> ADP + Orthophosphate + CTP + L-Glutamate (R00573, EC 6.3.4.2). Catalysed by CTP synthase: pyrG.
4. CTP <=> CDP. ATP + CDP <=> ADP + CTP (R00570, EC 2.7.4.6). Catalysed by nucleoside-diphosphate kinase: ndk.

Coenzyme A biosynthesis, pantothenate => CoA (module M00120, complete in this genome):
1. Pantothenate => D-4'-Phosphopantothenate. ATP + Pantothenate <=> ADP + D-4'-Phosphopantothenate (R03018, EC 2.7.1.33). Catalysed by biotin---[acetyl-CoA-carboxylase] ligase / type III pantothenate kinase: birA (NCTC12227_00087).
2. D-4'-Phosphopantothenate => (R)-4'-Phosphopantothenoyl-L-cysteine. CTP + D-4'-Phosphopantothenate + L-Cysteine <=> CMP + Diphosphate + (R)-4'-Phosphopantothenoyl-L-cysteine (R04231, EC 6.3.2.5). Catalysed by phosphopantothenoylcysteine decarboxylase / phosphopantothenate---cysteine ligase: coaBC (NCTC12227_01178).
3. (R)-4'-Phosphopantothenoyl-L-cysteine => Pantetheine 4'-phosphate. (R)-4'-Phosphopantothenoyl-L-cysteine <=> Pantetheine 4'-phosphate + CO2 (R03269, EC 4.1.1.36). Catalysed by phosphopantothenoylcysteine decarboxylase / phosphopantothenate---cysteine ligase: coaBC.
4. Pantetheine 4'-phosphate => Dephospho-CoA. ATP + Pantetheine 4'-phosphate <=> Diphosphate + Dephospho-CoA (R03035, EC 2.7.7.3). Catalysed by pantetheine-phosphate adenylyltransferase: coaD (NCTC12227_01452).
5. Dephospho-CoA => CoA. ATP + Dephospho-CoA <=> ADP + CoA (R00130, EC 2.7.1.24). Catalysed by dephospho-CoA kinase: coaE (NCTC12227_01624).

Biotin biosynthesis, pimeloyl-ACP/CoA => biotin (module M00123, complete in this genome):
1. Pimeloyl-[acyl-carrier protein] => 8-Amino-7-oxononanoate. Pimeloyl-[acyl-carrier protein] + L-Alanine <=> 8-Amino-7-oxononanoate + Acyl-carrier protein + CO2 (R10124, EC 2.3.1.47). Catalysed by 8-amino-7-oxononanoate synthase: bioF (NCTC12227_00975).
2. New starting compound: Pimeloyl-CoA => 8-Amino-7-oxononanoate. Pimeloyl-CoA + L-Alanine <=> 8-Amino-7-oxononanoate + CoA + CO2 (R03210, EC 2.3.1.47). Catalysed by 8-amino-7-oxononanoate synthase: bioF.
3. 8-Amino-7-oxononanoate => 7,8-Diaminononanoate. S-Adenosyl-L-methionine + 8-Amino-7-oxononanoate <=> S-Adenosyl-4-methylthio-2-oxobutanoate + 7,8-Diaminononanoate (R03231, EC 2.6.1.62). Catalysed by adenosylmethionine---8-amino-7-oxononanoate aminotransferase: bioA (NCTC12227_00913).
4. 7,8-Diaminononanoate => Dethiobiotin. ATP + 7,8-Diaminononanoate + CO2 <=> ADP + Orthophosphate + Dethiobiotin (R03182, EC 6.3.3.3). Catalysed by dethiobiotin synthetase: bioD (NCTC12227_00680).
5. Dethiobiotin => Biotin. Dethiobiotin + Sulfur donor + 2 S-Adenosyl-L-methionine + 2 e- + 2 H+ <=> Biotin + 2 L-Methionine + 2 5'-Deoxyadenosine (R01078, EC 2.8.1.6). Catalysed by biotin synthase: bioB (NCTC12227_01693).

Molybdenum cofactor biosynthesis, GTP => molybdenum cofactor (module M00880, complete in this genome):
1. GTP => (8S)-3',8-Cyclo-7,8-dihydroguanosine 5'-triphosphate. GTP + S-Adenosyl-L-methionine + Reduced acceptor <=> (8S)-3',8-Cyclo-7,8-dihydroguanosine 5'-triphosphate + 5'-Deoxyadenosine + L-Methionine + Acceptor (R09394, EC 4.1.99.22). Catalysed by GTP 3',8-cyclase: moaA (NCTC12227_00347).
2. (8S)-3',8-Cyclo-7,8-dihydroguanosine 5'-triphosphate => Precursor Z. (8S)-3',8-Cyclo-7,8-dihydroguanosine 5'-triphosphate + H2O <=> Precursor Z + Diphosphate (R11372, EC 4.6.1.17). Catalysed by cyclic pyranopterin monophosphate synthase: moaC (NCTC12227_00287).
3. Precursor Z => Molybdopterin. Precursor Z + 2 Thiocarboxy-[sulfur-carrier protein] <=> Molybdopterin + 2 Sulfur-carrier protein (R09395, EC 2.8.1.12). Catalysed by molybdopterin synthase catalytic subunit: moaE (NCTC12227_00630).
4. Molybdopterin => Adenylated molybdopterin. ATP + Molybdopterin <=> Diphosphate + Adenylated molybdopterin (R09726, EC 2.7.7.75). Catalysed by molybdopterin adenylyltransferase: mog (NCTC12227_00411).
5. Adenylated molybdopterin => Molybdoenzyme molybdenum cofactor. Adenylated molybdopterin + Molybdate <=> Molybdoenzyme molybdenum cofactor + AMP + H2O (R09735, EC 2.10.1.1). Catalysed by molybdopterin molybdotransferase: moeA (NCTC12227_00632).

Adenine ribonucleotide biosynthesis, IMP => ADP,ATP (module M00049, complete in this genome):
1. IMP => N6-(1,2-Dicarboxyethyl)-AMP. GTP + IMP + L-Aspartate <=> GDP + Orthophosphate + N6-(1,2-Dicarboxyethyl)-AMP (R01135, EC 6.3.4.4). Catalysed by adenylosuccinate synthase: purA (NCTC12227_00954).
2. N6-(1,2-Dicarboxyethyl)-AMP => AMP. N6-(1,2-Dicarboxyethyl)-AMP <=> Fumarate + AMP (R01083, EC 4.3.2.2). Catalysed by adenylosuccinate lyase: purB (NCTC12227_01947).
3. AMP => ADP. ATP + AMP <=> 2 ADP (R00127, EC 2.7.4.3). Catalysed by adenylate kinase: adk (NCTC12227_00790).
4. ADP => ATP. ATP + NDP <=> ADP + Nucleoside triphosphate (R00331, EC 2.7.4.6). Catalysed by nucleoside-diphosphate kinase: ndk.

C1-unit interconversion, prokaryotes (module M00140, complete in this genome):
1. Tetrahydrofolate => 5,10-Methylenetetrahydrofolate. 5,10-Methylenetetrahydrofolate + Glycine + H2O <=> Tetrahydrofolate + L-Serine (R00945, EC 2.1.2.1). Catalysed by glycine hydroxymethyltransferase: glyA (NCTC12227_00604).
2. 5,10-Methylenetetrahydrofolate <=> 5,10-Methenyltetrahydrofolate. 5,10-Methylenetetrahydrofolate + NADP+ <=> 5,10-Methenyltetrahydrofolate + NADPH (R01220, EC 1.5.1.5). Catalysed by methylenetetrahydrofolate dehydrogenase (NADP+) / methenyltetrahydrofolate cyclohydrolase: folD (NCTC12227_00082).
3. 5,10-Methenyltetrahydrofolate <=> 10-Formyltetrahydrofolate. 5,10-Methenyltetrahydrofolate + H2O <=> 10-Formyltetrahydrofolate + H+ (R01655, EC 3.5.4.9). Catalysed by methylenetetrahydrofolate dehydrogenase (NADP+) / methenyltetrahydrofolate cyclohydrolase: folD.
4. 10-Formyltetrahydrofolate => Tetrahydrofolate. Tetrahydrofolate + Formate + ATP <=> ADP + Orthophosphate + 10-Formyltetrahydrofolate (R00943, EC 6.3.4.3). Catalysed by formate--tetrahydrofolate ligase: fhs (NCTC12227_00077).

Lipoic acid biosynthesis, plants and bacteria, octanoyl-ACP => dihydrolipoyl-E2/H (module M00881, complete in this genome):
1. Octanoyl-[acp] => [Lipoyl-carrier protein E2]-N6-octanoyl-L-lysine. Octanoyl-[acp] + Lipoyl-carrier protein E2 <=> [Lipoyl-carrier protein E2]-N6-octanoyl-L-lysine + Acyl-carrier protein (R12427, EC 2.3.1.181). Catalysed by lipoyl(octanoyl) transferase: lipB_2 (NCTC12227_00818).
2. [Lipoyl-carrier protein E2]-N6-octanoyl-L-lysine => Enzyme N6-(dihydrolipoyl)lysine. [Lipoyl-carrier protein E2]-N6-octanoyl-L-lysine + [Fe-S] cluster scaffold protein carrying a [4Fe-4S]2+ cluster + 2 S-Adenosyl-L-methionine + 2 Reduced [2Fe-2S] ferredoxin + 8 H+ <=> Enzyme N6-(dihydrolipoyl)lysine + [Fe-S] cluster scaffold protein + 2 Hydrogen sulfide + 4 Fe2+ + 2 L-Methionine + 2 5'-Deoxyadenosine + 2 Oxidized [2Fe-2S] ferredoxin (R12423, EC 2.8.1.8). Catalysed by lipoyl synthase: lipA_2 (NCTC12227_00817).
3. From the substrate of step 1: Octanoyl-[acp] => [Glycine cleavage system H]-N6-octanoyl-L-lysine. Octanoyl-[acp] + Glycine cleavage system H <=> [Glycine cleavage system H]-N6-octanoyl-L-lysine + Acyl-carrier protein (R12428, EC 2.3.1.181). Catalysed by lipoyl(octanoyl) transferase: lipB_2.
4. [Glycine cleavage system H]-N6-octanoyl-L-lysine => Dihydrolipoylprotein. [Glycine cleavage system H]-N6-octanoyl-L-lysine + [Fe-S] cluster scaffold protein carrying a [4Fe-4S]2+ cluster + 2 S-Adenosyl-L-methionine + 2 Reduced [2Fe-2S] ferredoxin + 8 H+ <=> Dihydrolipoylprotein + [Fe-S] cluster scaffold protein + 2 Hydrogen sulfide + 4 Fe2+ + 2 L-Methionine + 2 5'-Deoxyadenosine + 2 Oxidized [2Fe-2S] ferredoxin (R12424, EC 2.8.1.8). Catalysed by lipoyl synthase: lipA_2.

Glutathione biosynthesis, glutamate => glutathione (module M00118, complete in this genome):
1. L-Glutamate => gamma-L-Glutamyl-L-cysteine. ATP + L-Glutamate + L-Cysteine <=> ADP + Orthophosphate + gamma-L-Glutamyl-L-cysteine (R00894, EC 6.3.2.2). Catalysed by glutamate---cysteine ligase: NCTC12227_00915.
2. gamma-L-Glutamyl-L-cysteine => Glutathione. ATP + gamma-L-Glutamyl-L-cysteine + Glycine <=> ADP + Orthophosphate + Glutathione (R00497, EC 6.3.2.3). Catalysed by glutathione synthase: gshB (NCTC12227_00702).

Riboflavin biosynthesis, plants and bacteria, GTP => riboflavin/FMN/FAD (module M00125, partly present):
1. GTP => 2,5-Diamino-6-(5-phospho-D-ribosylamino)pyrimidin-4(3H)-one. GTP + 4 H2O <=> Formate + 2,5-Diamino-6-(5-phospho-D-ribosylamino)pyrimidin-4(3H)-one + 2 Orthophosphate (R00425, EC 3.5.4.25). Catalysed by GTP cyclohydrolase II: ribA (NCTC12227_01229); 3,4-dihydroxy 2-butanone 4-phosphate synthase / GTP cyclohydrolase II: ribB (NCTC12227_01111).
2. 2,5-Diamino-6-(5-phospho-D-ribosylamino)pyrimidin-4(3H)-one => 5-Amino-6-(5'-phosphoribosylamino)uracil. 2,5-Diamino-6-(5-phospho-D-ribosylamino)pyrimidin-4(3H)-one + H2O <=> 5-Amino-6-(5'-phosphoribosylamino)uracil + Ammonia (R03459, EC 3.5.4.26). Catalysed by diaminohydroxyphosphoribosylaminopyrimidine deaminase / 5-amino-6-(5-phosphoribosylamino)uracil reductase: ribD (NCTC12227_01669).
3. 5-Amino-6-(5'-phosphoribosylamino)uracil => 5-Amino-6-(5'-phospho-D-ribitylamino)uracil. 5-Amino-6-(5'-phospho-D-ribitylamino)uracil + NADP+ <=> 5-Amino-6-(5'-phosphoribosylamino)uracil + NADPH + H+ (R03458, EC 1.1.1.193). Catalysed by diaminohydroxyphosphoribosylaminopyrimidine deaminase / 5-amino-6-(5-phosphoribosylamino)uracil reductase: ribD.
4. 5-Amino-6-(5'-phospho-D-ribitylamino)uracil => 5-Amino-6-(1-D-ribitylamino)uracil. Reaction R07280. No gene is listed for this step.
5. New starting compound: D-Ribulose 5-phosphate => L-3,4-Dihydroxybutan-2-one 4-phosphate. D-Ribulose 5-phosphate <=> L-3,4-Dihydroxybutan-2-one 4-phosphate + Formate (R07281, EC 4.1.99.12). Catalysed by 3,4-dihydroxy 2-butanone 4-phosphate synthase / GTP cyclohydrolase II: ribB.
6. 5-Amino-6-(1-D-ribitylamino)uracil + L-3,4-Dihydroxybutan-2-one 4-phosphate => 6,7-Dimethyl-8-(D-ribityl)lumazine. 5-Amino-6-(1-D-ribitylamino)uracil + L-3,4-Dihydroxybutan-2-one 4-phosphate <=> 6,7-Dimethyl-8-(D-ribityl)lumazine + 2 H2O + Orthophosphate (R04457, EC 2.5.1.78). Catalysed by 6,7-dimethyl-8-ribityllumazine synthase: ribH (NCTC12227_01114).
7. 6,7-Dimethyl-8-(D-ribityl)lumazine => Riboflavin. 2 6,7-Dimethyl-8-(D-ribityl)lumazine <=> Riboflavin + 5-Amino-6-(1-D-ribitylamino)uracil (R00066, EC 2.5.1.9). Catalysed by riboflavin synthase: ribE (NCTC12227_00775).
8. Riboflavin => FMN. ATP + Riboflavin <=> ADP + FMN (R00549, EC 2.7.1.26). Catalysed by riboflavin kinase / FMN adenylyltransferase: ribF (NCTC12227_01349).
9. FMN => FAD. ATP + FMN <=> Diphosphate + FAD (R00161, EC 2.7.7.2). Catalysed by riboflavin kinase / FMN adenylyltransferase: ribF.

Ubiquinone biosynthesis, prokaryotes, chorismate (+ polyprenyl-PP) => ubiquinol (module M00117, partly present):
1. Chorismate <=> 4-Hydroxybenzoate. 4-Hydroxybenzoate + Pyruvate <=> Chorismate (R01302, EC 4.1.3.40). Catalysed by chorismate lyase: NCTC12227_00391.
2. 4-Hydroxybenzoate + all-trans-Polyprenyl diphosphate => 4-Hydroxy-3-polyprenylbenzoate. all-trans-Polyprenyl diphosphate + 4-Hydroxybenzoate <=> 4-Hydroxy-3-polyprenylbenzoate + Diphosphate (R05000, EC 2.5.1.39). Catalysed by 4-hydroxybenzoate polyprenyltransferase: ubiA (NCTC12227_00392).
3. 4-Hydroxy-3-polyprenylbenzoate => 2-Polyprenylphenol. 2-Polyprenylphenol + CO2 <=> 4-Hydroxy-3-polyprenylbenzoate (R04985, EC 4.1.1.98). Catalysed by 4-hydroxy-3-polyprenylbenzoate decarboxylase: ubiD (NCTC12227_01455); flavin prenyltransferase: NCTC12227_00611.
4. 2-Polyprenylphenol => 2-Polyprenyl-6-hydroxyphenol. 2-Polyprenylphenol + NADPH + H+ + Oxygen <=> 2-Polyprenyl-6-hydroxyphenol + NADP+ + H2O (R08768, EC 1.14.13.240). Catalysed by 2-polyprenylphenol 6-hydroxylase: ubiF (NCTC12227_00554).
5. 2-Polyprenyl-6-hydroxyphenol => 2-Polyprenyl-6-methoxyphenol. 2-Polyprenyl-6-hydroxyphenol + S-Adenosyl-L-methionine <=> 2-Polyprenyl-6-methoxyphenol + S-Adenosyl-L-homocysteine (R08769, EC 2.1.1.222). Catalysed by 2-polyprenyl-6-hydroxyphenyl methylase / 3-demethylubiquinone-9 3-methyltransferase: ubiG (NCTC12227_00123).
6. 2-Polyprenyl-6-methoxyphenol => 2-Methoxy-6-all-trans-polyprenyl-1,4-benzoquinol. 2-Polyprenyl-6-methoxyphenol + Oxygen <=> 2-Methoxy-6-all-trans-polyprenyl-1,4-benzoquinol + H2O (R12658, EC 1.14.13.-). Catalysed by 2-octaprenyl-6-methoxyphenol hydroxylase: ubiH_1 (NCTC12227_01397).
7. 2-Methoxy-6-all-trans-polyprenyl-1,4-benzoquinol => 5-Methoxy-2-methyl-3-(all-trans-polyprenyl)benzene-1,4-diol. S-Adenosyl-L-methionine + 2-Methoxy-6-all-trans-polyprenyl-1,4-benzoquinol <=> S-Adenosyl-L-homocysteine + 5-Methoxy-2-methyl-3-(all-trans-polyprenyl)benzene-1,4-diol (R09737, EC 2.1.1.201). Catalysed by demethylmenaquinone methyltransferase / 2-methoxy-6-polyprenyl-1,4-benzoquinol methylase: ubiE (NCTC12227_00925).
8. 5-Methoxy-2-methyl-3-(all-trans-polyprenyl)benzene-1,4-diol => 3-Demethylubiquinol. Reaction R12067. No gene is listed for this step.
9. 3-Demethylubiquinol => Ubiquinol. S-Adenosyl-L-methionine + 3-Demethylubiquinol <=> S-Adenosyl-L-homocysteine + Ubiquinol (R12657, EC 2.1.1.64). Catalysed by 2-polyprenyl-6-hydroxyphenyl methylase / 3-demethylubiquinone-9 3-methyltransferase: ubiG.

Thiamine biosynthesis, prokaryotes, AIR (+ DXP/glycine) => TMP/TPP (module M00895, partly present):
1. Sulfur-carrier protein => Adenylyl-[sulfur-carrier protein]. Reaction R07459. No gene is listed for this step.
2. Adenylyl-[sulfur-carrier protein] => Thiocarboxy-[sulfur-carrier protein]. Reaction R07461. No gene is listed for this step.
3. New starting compound: Glycine => Iminoglycine. Glycine + Oxygen <=> Iminoglycine + Hydrogen peroxide (R07463, EC 1.4.3.19). Catalysed by glycine oxidase: thiO_2 (NCTC12227_02025).
4. 1-Deoxy-D-xylulose 5-phosphate + Iminoglycine + Thiocarboxy-[sulfur-carrier protein] => 2-[(2R,5Z)-2-Carboxy-4-methylthiazol-5(2H)-ylidene]ethyl phosphate. 1-Deoxy-D-xylulose 5-phosphate + Iminoglycine + Thiocarboxy-[sulfur-carrier protein] <=> 2-[(2R,5Z)-2-Carboxy-4-methylthiazol-5(2H)-ylidene]ethyl phosphate + Sulfur-carrier protein + 2 H2O (R10247, EC 2.8.1.10). Catalysed by thiazole synthase: thiG (NCTC12227_01937).
5. 2-[(2R,5Z)-2-Carboxy-4-methylthiazol-5(2H)-ylidene]ethyl phosphate => 2-(2-Carboxy-4-methylthiazol-5-yl)ethyl phosphate. Reaction R09977. No gene is listed for this step.
6. New starting compound: Aminoimidazole ribotide => 4-Amino-2-methyl-5-(phosphooxymethyl)pyrimidine. Aminoimidazole ribotide + S-Adenosyl-L-methionine <=> 4-Amino-2-methyl-5-(phosphooxymethyl)pyrimidine + 5'-Deoxyadenosine + L-Methionine + Formate + CO (R03472, EC 4.1.99.17). Catalysed by phosphomethylpyrimidine synthase: thiC (NCTC12227_01382).
7. 4-Amino-2-methyl-5-(phosphooxymethyl)pyrimidine => 4-Amino-5-hydroxymethyl-2-methylpyrimidine diphosphate. ATP + 4-Amino-2-methyl-5-(phosphooxymethyl)pyrimidine <=> ADP + 4-Amino-5-hydroxymethyl-2-methylpyrimidine diphosphate (R04509, EC 2.7.4.7). Catalysed by hydroxymethylpyrimidine/phosphomethylpyrimidine kinase: thiD (NCTC12227_00682).
8. 4-Amino-5-hydroxymethyl-2-methylpyrimidine diphosphate + 2-(2-Carboxy-4-methylthiazol-5-yl)ethyl phosphate => Thiamin monophosphate. 4-Amino-5-hydroxymethyl-2-methylpyrimidine diphosphate + 2-(2-Carboxy-4-methylthiazol-5-yl)ethyl phosphate <=> Thiamin monophosphate + Diphosphate + CO2 (R10712, EC 2.5.1.3). Catalysed by thiamine-phosphate pyrophosphorylase: thiE (NCTC12227_00150).
9. Thiamin monophosphate => Thiamin diphosphate. ATP + Thiamin monophosphate <=> ADP + Thiamin diphosphate (R00617, EC 2.7.4.16). Catalysed by thiamine-monophosphate kinase: thiL (NCTC12227_01481).

Pyridoxal phosphate biosynthesis, erythrose-4P => pyridoxal-P (module M00124, partly present):
1. D-Erythrose 4-phosphate <=> 4-Phospho-D-erythronate. Reaction R01825. No gene is listed for this step.
2. 4-Phospho-D-erythronate <=> 2-Oxo-3-hydroxy-4-phosphobutanoate. Reaction R04210. No gene is listed for this step.
3. 2-Oxo-3-hydroxy-4-phosphobutanoate <=> O-Phospho-4-hydroxy-L-threonine. O-Phospho-4-hydroxy-L-threonine + 2-Oxoglutarate <=> 2-Oxo-3-hydroxy-4-phosphobutanoate + L-Glutamate (R05085, EC 2.6.1.52). Catalysed by phosphoserine aminotransferase: serC (NCTC12227_01376).
4. O-Phospho-4-hydroxy-L-threonine => 2-Amino-3-oxo-4-phosphonooxybutyrate. O-Phospho-4-hydroxy-L-threonine + NAD+ <=> 2-Amino-3-oxo-4-phosphonooxybutyrate + NADH + H+ (R05681, EC 1.1.1.262). Catalysed by 4-hydroxythreonine-4-phosphate dehydrogenase: pdxA (NCTC12227_02117).
5. 2-Amino-3-oxo-4-phosphonooxybutyrate => 3-Amino-2-oxopropyl phosphate. 2-Amino-3-oxo-4-phosphonooxybutyrate <=> 3-Amino-2-oxopropyl phosphate + CO2 (R07406, EC 1.1.1.262). Catalysed by 4-hydroxythreonine-4-phosphate dehydrogenase: pdxA.
6. 3-Amino-2-oxopropyl phosphate => Pyridoxine phosphate. 3-Amino-2-oxopropyl phosphate + 1-Deoxy-D-xylulose 5-phosphate <=> Pyridoxine phosphate + Orthophosphate + 2 H2O (R05838, EC 2.6.99.2). Catalysed by pyridoxine 5-phosphate synthase: pdxJ (NCTC12227_01324).
7. Pyridoxine phosphate => Pyridoxal phosphate. Pyridoxine phosphate + Oxygen <=> Hydrogen peroxide + Pyridoxal phosphate (R00278, EC 1.4.3.5). Catalysed by pyridoxamine 5'-phosphate oxidase: pdxH (NCTC12227_00683).

Pantothenate biosynthesis, valine/L-aspartate => pantothenate (module M00119, partly present):
1. L-Valine <=> 3-Methyl-2-oxobutanoic acid. L-Valine + 2-Oxoglutarate <=> 3-Methyl-2-oxobutanoic acid + L-Glutamate (R01214, EC 2.6.1.42). Catalysed by branched-chain amino acid aminotransferase: ilvE (NCTC12227_01300).
2. 3-Methyl-2-oxobutanoic acid => 2-Dehydropantoate. 5,10-Methylenetetrahydrofolate + 3-Methyl-2-oxobutanoic acid + H2O <=> Tetrahydrofolate + 2-Dehydropantoate (R01226, EC 2.1.2.11). Catalysed by 3-methyl-2-oxobutanoate hydroxymethyltransferase: panB (NCTC12227_00591).
3. 2-Dehydropantoate => (R)-Pantoate. Reaction R02472. No gene is listed for this step.
4. New starting compound: L-Aspartate => beta-Alanine. L-Aspartate <=> beta-Alanine + CO2 (R00489, EC 4.1.1.11). Catalysed by aspartate 1-decarboxylase: panD (NCTC12227_00815).
5. (R)-Pantoate + beta-Alanine => Pantothenate. ATP + (R)-Pantoate + beta-Alanine <=> AMP + Diphosphate + Pantothenate (R02473, EC 6.3.2.1). Catalysed by pantoate--beta-alanine ligase: panC (NCTC12227_00590).

Further reactions:
  1,4-Dihydroxy-2-naphthoate + all-trans-Polyprenyl diphosphate => Demethylmenaquinol. all-trans-Polyprenyl diphosphate + 1,4-Dihydroxy-2-naphthoate <=> Demethylmenaquinol + Diphosphate + CO2 (R10757, EC 2.5.1.74). Catalysed by 1,4-dihydroxy-2-naphthoate polyprenyltransferase: menA (NCTC12227_00215).
  Demethylmenaquinol => Menaquinol. Demethylmenaquinol + S-Adenosyl-L-methionine <=> Menaquinol + S-Adenosyl-L-homocysteine (R09736, EC 2.1.1.163). Catalysed by demethylmenaquinone methyltransferase / 2-methoxy-6-polyprenyl-1,4-benzoquinol methylase: ubiE.
  Coproporphyrin III => Fe-coproporphyrin III. Fe-coproporphyrin III + 2 H+ <=> Coproporphyrin III + Fe2+ (R11329, EC 4.99.1.9). Catalysed by protoporphyrin/coproporphyrin ferrochelatase: hemH.
  Nicotinate D-ribonucleotide => Deamino-NAD+. ATP + Nicotinate D-ribonucleotide <=> Diphosphate + Deamino-NAD+ (R03005, EC 2.7.7.18). Catalysed by nicotinate-nucleotide adenylyltransferase: nadD (NCTC12227_01849).
  Deamino-NAD+ => NAD+. ATP + Deamino-NAD+ + Ammonia <=> AMP + Diphosphate + NAD+ (R00189, EC 6.3.1.5). Catalysed by NAD+ synthase: nadE (NCTC12227_00575).
  D-Glucose 1-phosphate => UDP-glucose. UTP + D-Glucose 1-phosphate <=> Diphosphate + UDP-glucose (R00289, EC 2.7.7.9). Catalysed by UTP--glucose-1-phosphate uridylyltransferase: gtaB (NCTC12227_00544).
  UDP-glucose => UDP-glucuronate. UDP-glucose + H2O + 2 NAD+ <=> UDP-glucuronate + 2 NADH + 2 H+ (R00286, EC 1.1.1.22). Catalysed by UDPglucose 6-dehydrogenase: ugd (NCTC12227_00037).
  3-Aminopropanal => beta-Alanine. 3-Aminopropanal + NAD+ + H2O <=> beta-Alanine + NADH + H+ (R00904, EC 1.2.1.3). Catalysed by aldehyde dehydrogenase (NAD+): aldA_1 (NCTC12227_01222).
  8-Amino-7-(carboxyamino)nonanoate => Dethiobiotin. 8-Amino-7-(carboxyamino)nonanoate + ATP <=> Dethiobiotin + ADP + Orthophosphate (R12934, EC 6.3.3.3). Catalysed by dethiobiotin synthetase: bioD.
  Chorismate => 4-Amino-4-deoxychorismate. Chorismate + L-Glutamine <=> 4-Amino-4-deoxychorismate + L-Glutamate (R01716, EC 2.6.1.85). Catalysed by para-aminobenzoate synthetase / 4-amino-4-deoxychorismate lyase: pabB (NCTC12227_01568).
  4-Amino-4-deoxychorismate => 4-Aminobenzoate. 4-Amino-4-deoxychorismate <=> 4-Aminobenzoate + Pyruvate (R05553, EC 4.1.3.38). Catalysed by para-aminobenzoate synthetase / 4-amino-4-deoxychorismate lyase: pabB.
  Phylloquinone => Phylloquinol. Phylloquinone + NADH + H+ <=> Phylloquinol + NAD+ (R03816, EC 1.6.5.2). Catalysed by NAD(P)H dehydrogenase (quinone): wrbA (NCTC12227_01743).
  GTP => 7,8-Dihydroneopterin 3'-triphosphate. GTP + H2O <=> 7,8-Dihydroneopterin 3'-triphosphate + Formate (R00424, EC 3.5.4.16). Catalysed by GTP cyclohydrolase IB: folE2.
  7,8-Dihydroneopterin 3'-triphosphate => 6-Pyruvoyltetrahydropterin. 7,8-Dihydroneopterin 3'-triphosphate <=> 6-Pyruvoyltetrahydropterin + Triphosphate (R04286, EC 4.2.3.12). Catalysed by 6-pyruvoyltetrahydropterin/6-carboxytetrahydropterin synthase: NCTC12227_01577.
  4-Methyl-5-(2-phosphooxyethyl)thiazole + 4-Amino-5-hydroxymethyl-2-methylpyrimidine diphosphate => Thiamin monophosphate. 4-Amino-5-hydroxymethyl-2-methylpyrimidine diphosphate + 4-Methyl-5-(2-phosphooxyethyl)thiazole <=> Diphosphate + Thiamin monophosphate (R03223, EC 2.5.1.3). Catalysed by thiamine-phosphate pyrophosphorylase: thiE.
  Menaquinone => Menaquinol. Menaquinone + H+ + NADH <=> Menaquinol + NAD+ (R02964, EC 1.6.5.2). Catalysed by NAD(P)H dehydrogenase (quinone): wrbA.
  NAD+ => NADP+. ATP + NAD+ <=> ADP + NADP+ (R00104, EC 2.7.1.23). Catalysed by NAD+ kinase: ppnK (NCTC12227_00655).
  Dihydrofolate <=> Folate. Dihydrofolate + NAD+ <=> Folate + NADH + H+ (R02235, EC 1.5.1.3). Catalysed by dihydrofolate reductase: folA.
  Folate => Tetrahydrofolate. Tetrahydrofolate + 2 NAD+ <=> Folate + 2 NADH + 2 H+ (R00937, EC 1.5.1.3). Catalysed by dihydrofolate reductase: folA.
  Tetrahydrofolate <=> THF-L-glutamate. ATP + Tetrahydrofolate + L-Glutamate <=> ADP + Orthophosphate + THF-L-glutamate (R00942, EC 6.3.2.17). Catalysed by dihydrofolate synthase / folylpolyglutamate synthase: folC.
  Folate => Tetrahydrofolate. Tetrahydrofolate + 2 NADP+ <=> Folate + 2 NADPH + 2 H+ (R00940, EC 1.5.1.3). Catalysed by dihydrofolate reductase: folA.
  Dihydrofolate <=> Folate. Dihydrofolate + NADP+ <=> Folate + NADPH + H+ (R02236, EC 1.5.1.3). Catalysed by dihydrofolate reductase: folA.
  4-Amino-5-hydroxymethyl-2-methylpyrimidine => 4-Amino-2-methyl-5-(phosphooxymethyl)pyrimidine. ATP + 4-Amino-5-hydroxymethyl-2-methylpyrimidine <=> ADP + 4-Amino-2-methyl-5-(phosphooxymethyl)pyrimidine (R03471, EC 2.7.1.49). Catalysed by hydroxymethylpyrimidine/phosphomethylpyrimidine kinase: thiD.
  Enzyme N6-(dihydrolipoyl)lysine <=> Enzyme N6-(lipoyl)lysine. Enzyme N6-(dihydrolipoyl)lysine + NAD+ <=> Enzyme N6-(lipoyl)lysine + NADH + H+ (R07618, EC 1.8.1.4). Catalysed by dihydrolipoyl dehydrogenase: pdhD (NCTC12227_00201), lpd (NCTC12227_01059), lpdA (NCTC12227_01091).
  L-Methionine => S-Adenosyl-L-methionine. Orthophosphate + Diphosphate + S-Adenosyl-L-methionine <=> ATP + L-Methionine + H2O (R00177, EC 2.5.1.6). Catalysed by S-adenosylmethionine synthetase: metK (NCTC12227_01641).
  Nicotinamide => Nicotinate. Nicotinamide + H2O <=> Nicotinate + Ammonia (R01268, EC 3.5.1.19). Catalysed by nicotinamidase/pyrazinamidase: NCTC12227_00203, NCTC12227_01629, NCTC12227_02003.
  Nicotinate => Nicotinate D-ribonucleotide. Nicotinate D-ribonucleotide + Diphosphate + ADP + Orthophosphate <=> Nicotinate + 5-Phospho-alpha-D-ribose 1-diphosphate + ATP + H2O + H+ (R01724, EC 6.3.4.21). Catalysed by nicotinate phosphoribosyltransferase: pncB2 (NCTC12227_01292).
  L-Cysteine => [Enzyme]-S-sulfanylcysteine. [Enzyme]-cysteine + L-Cysteine <=> [Enzyme]-S-sulfanylcysteine + L-Alanine (R07460, EC 2.8.1.7). Catalysed by cysteine desulfurase: iscS (NCTC12227_00850).
  7,8-Dihydrobiopterin => Tetrahydrobiopterin. Tetrahydrobiopterin + NADP+ <=> 7,8-Dihydrobiopterin + NADPH + H+ (R11765, EC 1.5.1.3). Catalysed by dihydrofolate reductase: folA.
  THF-polyglutamate <=> THF-polyglutamate. ATP + THF-polyglutamate(n) + L-Glutamate <=> ADP + Orthophosphate + THF-polyglutamate(n+1) (R04241, EC 6.3.2.17). Catalysed by dihydrofolate synthase / folylpolyglutamate synthase: folC.

Modules complete in this genome:
  Tetrahydrofolate biosynthesis, GTP => THF (M00126)
  Adenine ribonucleotide biosynthesis, IMP => ADP,ATP (M00049)
  De novo pyrimidine biosynthesis, glutamine (+ PRPP) => UMP (M00051)
  Pyrimidine ribonucleotide biosynthesis, UMP => UDP/UTP,CDP/CTP (M00052)
  C1-unit interconversion, prokaryotes (M00140)
  Glutathione biosynthesis, glutamate => glutathione (M00118)
  Coenzyme A biosynthesis, pantothenate => CoA (M00120)
  Heme biosynthesis, plants and bacteria, glutamate => heme (M00121)
  Biotin biosynthesis, pimeloyl-ACP/CoA => biotin (M00123)
  Pimeloyl-ACP biosynthesis, BioC-BioH pathway, malonyl-ACP => pimeloyl-ACP (M00572)
  Siroheme biosynthesis, glutamyl-tRNA => siroheme (M00846)
  Lipoic acid biosynthesis, plants and bacteria, octanoyl-ACP => dihydrolipoyl-E2/H (M00881)
  Molybdenum cofactor biosynthesis, GTP => molybdenum cofactor (M00880)
